A KEGG organism pathway
Organism: Lysobacter antibioticus ATCC 29479 (Prokaryotes > Bacteria > other Gammaproteobacteria > Lysobacter) (part 5 of 8)
Projected from a reference pathway through KEGG orthologs, so not all of it need apply to this organism.

Reaction sequence 68 (genes listed for only part of it):
1) L-Tryptophan <=> L-Formylkynurenine. Reaction R00678 (kynA), as in step 1 of reaction sequence 66.
2) L-Formylkynurenine <=> L-Kynurenine. Reaction R01959. No gene is listed for this step.
3) L-Kynurenine <=> 3-Hydroxy-L-kynurenine. Reaction R01960 (kmo), as in step 3 of reaction sequence 66.
4) 3-Hydroxy-L-kynurenine <=> 3-Hydroxyanthranilate. Reaction R02668 (kynU), as in step 4 of reaction sequence 66.
5) 3-Hydroxyanthranilate <=> 2-Amino-3-carboxymuconate semialdehyde. Reaction R02665 (nbaC), as in step 5 of reaction sequence 66.
6) 2-Amino-3-carboxymuconate semialdehyde <=> 2-Aminomuconate semialdehyde. 2-Amino-3-carboxymuconate semialdehyde <=> 2-Aminomuconate semialdehyde + CO2 (R04323, EC 4.1.1.45). Catalysed by aminocarboxymuconate-semialdehyde decarboxylase: GLA29479_1097.
7) 2-Aminomuconate semialdehyde <=> 2-Aminomuconate. 2-Aminomuconate semialdehyde + NAD+ + H2O <=> 2-Aminomuconate + H+ + NADH (R03889, EC 1.2.1.32). Catalysed by aminomuconate-semialdehyde/2-hydroxymuconate-6-semialdehyde dehydrogenase: GLA29479_1093.

Reaction sequence 69 (genes listed for only part of it):
1) Sulfur-carrier protein <=> Adenylyl-[sulfur-carrier protein]. Reaction R07459. No gene is listed for this step.
2) Adenylyl-[sulfur-carrier protein] <=> Thiocarboxy-[sulfur-carrier protein]. Reaction R07461. No gene is listed for this step.
3) New starting compound: L-Tyrosine <=> Iminoglycine. Reaction R10246. No gene is listed for this step.
4) 1-Deoxy-D-xylulose 5-phosphate + Iminoglycine + Thiocarboxy-[sulfur-carrier protein] <=> 2-[(2R,5Z)-2-Carboxy-4-methylthiazol-5(2H)-ylidene]ethyl phosphate. 1-Deoxy-D-xylulose 5-phosphate + Iminoglycine + Thiocarboxy-[sulfur-carrier protein] <=> 2-[(2R,5Z)-2-Carboxy-4-methylthiazol-5(2H)-ylidene]ethyl phosphate + Sulfur-carrier protein + 2 H2O (R10247, EC 2.8.1.10). Catalysed by thiazole synthase: thiG (GLA29479_1908).
5) 2-[(2R,5Z)-2-Carboxy-4-methylthiazol-5(2H)-ylidene]ethyl phosphate <=> 2-(2-Carboxy-4-methylthiazol-5-yl)ethyl phosphate. Reaction R09977. No gene is listed for this step.
6) New starting compound: Aminoimidazole ribotide <=> 4-Amino-2-methyl-5-(phosphooxymethyl)pyrimidine. Aminoimidazole ribotide + S-Adenosyl-L-methionine <=> 4-Amino-2-methyl-5-(phosphooxymethyl)pyrimidine + 5'-Deoxyadenosine + L-Methionine + Formate + CO (R03472, EC 4.1.99.17). Catalysed by phosphomethylpyrimidine synthase: thiC (GLA29479_3455).
7) 4-Amino-2-methyl-5-(phosphooxymethyl)pyrimidine <=> 4-Amino-5-hydroxymethyl-2-methylpyrimidine diphosphate. ATP + 4-Amino-2-methyl-5-(phosphooxymethyl)pyrimidine <=> ADP + 4-Amino-5-hydroxymethyl-2-methylpyrimidine diphosphate (R04509, EC 2.7.4.7). Catalysed by hydroxymethylpyrimidine/phosphomethylpyrimidine kinase: thiD (GLA29479_1455).
8) 4-Amino-5-hydroxymethyl-2-methylpyrimidine diphosphate + 2-(2-Carboxy-4-methylthiazol-5-yl)ethyl phosphate <=> Thiamin monophosphate. 4-Amino-5-hydroxymethyl-2-methylpyrimidine diphosphate + 2-(2-Carboxy-4-methylthiazol-5-yl)ethyl phosphate <=> Thiamin monophosphate + Diphosphate + CO2 (R10712, EC 2.5.1.3). Catalysed by thiamine-phosphate pyrophosphorylase: thiE (GLA29479_3422).
9) Thiamin monophosphate <=> Thiamin diphosphate. ATP + Thiamin monophosphate <=> ADP + Thiamin diphosphate (R00617, EC 2.7.4.16). Catalysed by thiamine-monophosphate kinase: thiL (GLA29479_4278).

Reaction sequence 70:
1) L-Tyrosine <=> 3-(4-Hydroxyphenyl)pyruvate. L-Tyrosine + 2-Oxoglutarate <=> 3-(4-Hydroxyphenyl)pyruvate + L-Glutamate (R00734, EC 2.6.1.1, 2.6.1.9). Catalysed by aspartate aminotransferase: GLA29479_3364; histidinol-phosphate aminotransferase: hisC.
2) 3-(4-Hydroxyphenyl)pyruvate <=> Homogentisate. 3-(4-Hydroxyphenyl)pyruvate + Oxygen <=> Homogentisate + CO2 (R02521, EC 1.13.11.27). Catalysed by 4-hydroxyphenylpyruvate dioxygenase: hppD (GLA29479_2135).
3) Homogentisate <=> 4-Maleylacetoacetate. Homogentisate + Oxygen <=> 4-Maleylacetoacetate (R02519, EC 1.13.11.5). Catalysed by homogentisate 1,2-dioxygenase: hmgA (GLA29479_2133).
4) 4-Maleylacetoacetate <=> 4-Fumarylacetoacetate (R03181, EC 5.2.1.2). Catalysed by maleylacetoacetate isomerase: maiA (GLA29479_2089).
5) 4-Fumarylacetoacetate <=> Acetoacetate + Fumarate. Acetoacetate + Fumarate <=> 4-Fumarylacetoacetate + H2O (R01364, EC 3.7.1.2). Catalysed by fumarylacetoacetate (FAA) hydrolase: GLA29479_2090.

Reaction sequence 71 (genes listed for only part of it):
1) D-Erythrose 4-phosphate <=> 4-Phospho-D-erythronate. Reaction R01825. No gene is listed for this step.
2) 4-Phospho-D-erythronate <=> 2-Oxo-3-hydroxy-4-phosphobutanoate. Reaction R04210. No gene is listed for this step.
3) 2-Oxo-3-hydroxy-4-phosphobutanoate <=> O-Phospho-4-hydroxy-L-threonine. O-Phospho-4-hydroxy-L-threonine + 2-Oxoglutarate <=> 2-Oxo-3-hydroxy-4-phosphobutanoate + L-Glutamate (R05085, EC 2.6.1.52). Catalysed by phosphoserine aminotransferase: serC (GLA29479_5134).
4) O-Phospho-4-hydroxy-L-threonine <=> 2-Amino-3-oxo-4-phosphonooxybutyrate. O-Phospho-4-hydroxy-L-threonine + NAD+ <=> 2-Amino-3-oxo-4-phosphonooxybutyrate + NADH + H+ (R05681, EC 1.1.1.262). Catalysed by 4-hydroxythreonine-4-phosphate dehydrogenase: pdxA (GLA29479_4952).
5) 2-Amino-3-oxo-4-phosphonooxybutyrate <=> 3-Amino-2-oxopropyl phosphate. 2-Amino-3-oxo-4-phosphonooxybutyrate <=> 3-Amino-2-oxopropyl phosphate + CO2 (R07406, EC 1.1.1.262). Catalysed by 4-hydroxythreonine-4-phosphate dehydrogenase: pdxA.
6) 3-Amino-2-oxopropyl phosphate <=> Pyridoxine phosphate. 3-Amino-2-oxopropyl phosphate + 1-Deoxy-D-xylulose 5-phosphate <=> Pyridoxine phosphate + Orthophosphate + 2 H2O (R05838, EC 2.6.99.2). Catalysed by pyridoxine 5-phosphate synthase: GLA29479_1359.
7) Pyridoxine phosphate <=> Pyridoxal phosphate. Pyridoxine phosphate + Oxygen <=> Hydrogen peroxide + Pyridoxal phosphate (R00278, EC 1.4.3.5). Catalysed by pyridoxamine 5'-phosphate oxidase: pdxH (GLA29479_742).

Reaction sequence 72 (genes listed for only part of it):
1) L-Valine <=> 3-Methyl-2-oxobutanoic acid. Reaction R01214 (GLA29479_2673, ilvE), as in step 5 of reaction sequence 7.
2) 3-Methyl-2-oxobutanoic acid <=> 2-Dehydropantoate. 5,10-Methylenetetrahydrofolate + 3-Methyl-2-oxobutanoic acid + H2O <=> Tetrahydrofolate + 2-Dehydropantoate (R01226, EC 2.1.2.11). Catalysed by 3-methyl-2-oxobutanoate hydroxymethyltransferase: panB (GLA29479_1443).
3) 2-Dehydropantoate <=> (R)-Pantoate. Reaction R02472. No gene is listed for this step.
4) New starting compound: L-Aspartate <=> beta-Alanine. L-Aspartate <=> beta-Alanine + CO2 (R00489, EC 4.1.1.11). Catalysed by aspartate 1-decarboxylase: panD (GLA29479_1441).
5) (R)-Pantoate + beta-Alanine <=> Pantothenate. ATP + (R)-Pantoate + beta-Alanine <=> AMP + Diphosphate + Pantothenate (R02473, EC 6.3.2.1). Catalysed by pantoate--beta-alanine ligase: panC (GLA29479_1442).

Reaction sequence 73 (genes listed for only part of it):
1) AMP <=> IMP. Reaction R00181. No gene is listed for this step.
2) IMP <=> Inosine. IMP + H2O <=> Inosine + Orthophosphate (R01126, EC 3.1.3.5). Catalysed by 5'-nucleotidase: GLA29479_1109; 5'/3'-nucleotidase: surE (GLA29479_856).
3) From the substrate of step 1: AMP <=> Adenosine. AMP + H2O <=> Adenosine + Orthophosphate (R00183, EC 3.1.3.5). Catalysed by 5'-nucleotidase: GLA29479_1109; 5'/3'-nucleotidase: surE.
4) Adenosine <=> Inosine. Adenosine + H2O <=> Inosine + Ammonia (R01560, EC 3.5.4.4). Catalysed by purine-nucleoside/S-methyl-5'-thioadenosine phosphorylase / adenosine deaminase: GLA29479_1994.
5) Inosine <=> Hypoxanthine. Inosine + Orthophosphate <=> Hypoxanthine + alpha-D-Ribose 1-phosphate (R01863, EC 2.4.2.1). Catalysed by purine-nucleoside/S-methyl-5'-thioadenosine phosphorylase / adenosine deaminase: GLA29479_1994.
6) Hypoxanthine <=> Xanthine. Reaction R01768 or R01769. No gene is listed for this step.
7) Xanthine <=> Urate. Reaction R02103 or R02107. No gene is listed for this step.

Reaction sequence 74:
1) Chorismate <=> Prephenate (R01715, EC 5.4.99.5). Catalysed by chorismate mutase: GLA29479_2791; chorismate mutase / prephenate dehydratase: pheA (GLA29479_5133).
2) Prephenate <=> Phenylpyruvate. Prephenate <=> Phenylpyruvate + H2O + CO2 (R01373, EC 4.2.1.51). Catalysed by chorismate mutase / prephenate dehydratase: pheA.
3) Phenylpyruvate <=> L-Phenylalanine. L-Phenylalanine + 2-Oxoglutarate <=> Phenylpyruvate + L-Glutamate (R00694, EC 2.6.1.1, 2.6.1.9). Catalysed by aspartate aminotransferase: GLA29479_3364; histidinol-phosphate aminotransferase: hisC.

Reaction sequence 75 (genes listed for only part of it):
1) Tetrahydrofolate <=> 5,10-Methylenetetrahydrofolate. 5,10-Methylenetetrahydrofolate + Glycine + H2O <=> Tetrahydrofolate + L-Serine (R00945, EC 2.1.2.1). Catalysed by glycine hydroxymethyltransferase: glyA2 (GLA29479_4289).
2) 5,10-Methylenetetrahydrofolate <=> 5,10-Methenyltetrahydrofolate. 5,10-Methylenetetrahydrofolate + NADP+ <=> 5,10-Methenyltetrahydrofolate + NADPH (R01220, EC 1.5.1.5). Catalysed by methylenetetrahydrofolate dehydrogenase (NADP+) / methenyltetrahydrofolate cyclohydrolase: folD (GLA29479_2785).
3) 5,10-Methenyltetrahydrofolate <=> 10-Formyltetrahydrofolate. 5,10-Methenyltetrahydrofolate + H2O <=> 10-Formyltetrahydrofolate + H+ (R01655, EC 3.5.4.9). Catalysed by methylenetetrahydrofolate dehydrogenase (NADP+) / methenyltetrahydrofolate cyclohydrolase: folD.
4) 10-Formyltetrahydrofolate <=> Tetrahydrofolate. Reaction R00943. No gene is listed for this step.

Reaction sequence 76 (genes listed for only part of it):
1) Pyruvate <=> (R)-2-Methylmalate. Reaction R07399. No gene is listed for this step.
2) (R)-2-Methylmalate <=> 2-Methylmaleate. (R)-2-Methylmalate <=> 2-Methylmaleate + H2O (R03896, EC 4.2.1.35). Catalysed by 3-isopropylmalate/(R)-2-methylmalate dehydratase large subunit: leuC; 3-isopropylmalate/(R)-2-methylmalate dehydratase small subunit: leuD.
3) 2-Methylmaleate <=> D-erythro-3-Methylmalate. 2-Methylmaleate + H2O <=> D-erythro-3-Methylmalate (R03898, EC 4.2.1.35). Catalysed by 3-isopropylmalate/(R)-2-methylmalate dehydratase large subunit: leuC; 3-isopropylmalate/(R)-2-methylmalate dehydratase small subunit: leuD.
4) D-erythro-3-Methylmalate <=> 2-Oxobutanoate. 2-Oxobutanoate + CO2 + NADH + H+ <=> D-erythro-3-Methylmalate + NAD+ (R00994, EC 1.1.1.85). Catalysed by 3-isopropylmalate dehydrogenase: leuB.

Reaction sequence 77 (genes listed for only part of it):
1) 5-(2-Hydroxyethyl)-4-methylthiazole <=> 4-Methyl-5-(2-phosphooxyethyl)thiazole. Reaction R04448. No gene is listed for this step.
2) New starting compound: 4-Amino-5-hydroxymethyl-2-methylpyrimidine <=> 4-Amino-2-methyl-5-(phosphooxymethyl)pyrimidine. ATP + 4-Amino-5-hydroxymethyl-2-methylpyrimidine <=> ADP + 4-Amino-2-methyl-5-(phosphooxymethyl)pyrimidine (R03471, EC 2.7.1.49). Catalysed by hydroxymethylpyrimidine/phosphomethylpyrimidine kinase: thiD.
3) 4-Amino-2-methyl-5-(phosphooxymethyl)pyrimidine <=> 4-Amino-5-hydroxymethyl-2-methylpyrimidine diphosphate. Reaction R04509 (thiD), as in step 7 of reaction sequence 69.
4) 4-Amino-5-hydroxymethyl-2-methylpyrimidine diphosphate + 4-Methyl-5-(2-phosphooxyethyl)thiazole <=> Thiamin monophosphate. 4-Amino-5-hydroxymethyl-2-methylpyrimidine diphosphate + 4-Methyl-5-(2-phosphooxyethyl)thiazole <=> Diphosphate + Thiamin monophosphate (R03223, EC 2.5.1.3). Catalysed by thiamine-phosphate pyrophosphorylase: thiE.

Reaction sequence 78 (genes listed for only part of it):
1) 3-Phospho-D-glycerate <=> 3-Phosphonooxypyruvate. 3-Phospho-D-glycerate + NAD+ <=> 3-Phosphonooxypyruvate + NADH + H+ (R01513, EC 1.1.1.95). Catalysed by D-3-phosphoglycerate dehydrogenase / 2-oxoglutarate reductase: serA (GLA29479_999).
2) 3-Phosphonooxypyruvate <=> O-Phospho-L-serine. O-Phospho-L-serine + 2-Oxoglutarate <=> 3-Phosphonooxypyruvate + L-Glutamate (R04173, EC 2.6.1.52). Catalysed by phosphoserine aminotransferase: serC.
3) O-Phospho-L-serine <=> L-Serine. Reaction R00582. No gene is listed for this step.

Reaction sequence 79 (genes listed for only part of it):
1) Triacylglycerol <=> 1,2-Diacyl-sn-glycerol. Triacylglycerol + H2O <=> 1,2-Diacyl-sn-glycerol + Fatty acid (R02250, EC 3.1.1.3). Catalysed by triacylglycerol lipase: lip (GLA29479_737), GLA29479_84.
2) 1,2-Diacyl-sn-glycerol <=> 1-Acylglycerol. 1,2-Diacyl-sn-glycerol + H2O <=> 1-Acylglycerol + Fatty acid (R02687, EC 3.1.1.3). Catalysed by triacylglycerol lipase: lip, GLA29479_84.
3) 1-Acylglycerol <=> Glycerol. Reaction R01351. No gene is listed for this step.

Reaction sequence 80 (genes listed for only part of it):
1) GMP <=> Guanosine. GMP + H2O <=> Guanosine + Orthophosphate (R01227, EC 3.1.3.5). Catalysed by 5'-nucleotidase: GLA29479_1109; 5'/3'-nucleotidase: surE.
2) Guanosine <=> Guanine. Guanosine + Orthophosphate <=> Guanine + alpha-D-Ribose 1-phosphate (R02147, EC 2.4.2.1). Catalysed by purine-nucleoside/S-methyl-5'-thioadenosine phosphorylase / adenosine deaminase: GLA29479_1994.
3) Guanine <=> Xanthine. Reaction R01676. No gene is listed for this step.
4) Xanthine <=> Urate. Reaction R02103 or R02107. No gene is listed for this step.

Reaction sequence 81 (genes listed for only part of it):
1) UDP-N-acetyl-alpha-D-glucosamine <=> UDP-N-acetyl-2-amino-2-deoxy-D-glucuronate. UDP-N-acetyl-alpha-D-glucosamine + 2 NAD+ + H2O <=> UDP-N-acetyl-2-amino-2-deoxy-D-glucuronate + 2 NADH + 2 H+ (R00421, EC 1.1.1.136). Catalysed by UDP-N-acetyl-D-glucosamine/UDP-N-acetyl-D-galactosamine dehydrogenase: GLA29479_1597.
2) UDP-N-acetyl-2-amino-2-deoxy-D-glucuronate <=> UDP-N-acetyl-D-galactosaminuronic acid. Reaction R08706. No gene is listed for this step.
3) From the substrate of step 1: UDP-N-acetyl-alpha-D-glucosamine <=> UDP-N-acetyl-D-galactosamine. Reaction R00418. No gene is listed for this step.
4) UDP-N-acetyl-D-galactosamine <=> UDP-N-acetyl-D-galactosaminuronic acid. UDP-N-acetyl-D-galactosamine + 2 NAD+ + H2O <=> UDP-N-acetyl-D-galactosaminuronic acid + 2 NADH + 2 H+ (R06894, EC 1.1.1.-). Catalysed by UDP-N-acetyl-D-glucosamine/UDP-N-acetyl-D-galactosamine dehydrogenase: GLA29479_1597.

Further reactions:
- Delta7-Avenasterol <=> 5-Dehydroavenasterol. Delta7-Avenasterol + 2 Ferrocytochrome b5 + Oxygen + 2 H+ <=> 5-Dehydroavenasterol + 2 Ferricytochrome b5 + 2 H2O (R07486, EC 1.14.19.20). Catalysed by Delta7-sterol 5-desaturase: GLA29479_2179.
- Episterol <=> 5-Dehydroepisterol. Episterol + 2 Ferrocytochrome b5 + Oxygen + 2 H+ <=> 5-Dehydroepisterol + 2 Ferricytochrome b5 + 2 H2O (R07491, EC 1.14.19.20). Catalysed by Delta7-sterol 5-desaturase: GLA29479_2179.
- 3-Oxopropanoate <=> 3-Hydroxypropanoate. 3-Hydroxypropanoate + NADP+ <=> 3-Oxopropanoate + NADPH + H+ (R09289, EC 1.1.1.-). Catalysed by 3-hydroxypropanoate dehydrogenase: rutE (GLA29479_3492).
- 3-Hydroxypropionyl-CoA <=> Propenoyl-CoA. 3-Hydroxypropionyl-CoA <=> Propenoyl-CoA + H2O (R03045, EC 4.2.1.17). Catalysed by 3-hydroxyacyl-CoA dehydrogenase / enoyl-CoA hydratase / 3-hydroxybutyryl-CoA epimerase: GLA29479_4890.
- Propenoyl-CoA <=> Propanoyl-CoA. Propanoyl-CoA + NADP+ <=> Propenoyl-CoA + NADPH + H+ (R00919, EC 1.3.1.-). Catalysed by acrylyl-CoA reductase (NADPH): yhfP (GLA29479_1160).
- 7,9,12-Octaketide intermediate 3 <=> Octaketide bicyclic intermediate. 7,9,12-Octaketide intermediate 3 <=> Octaketide bicyclic intermediate + H2O (R09305, EC 4.-.-.-). Catalysed by cyclase: GLA29479_380.
- Lathosterol <=> 7-Dehydrocholesterol. Lathosterol + 2 Ferrocytochrome b5 + Oxygen + 2 H+ <=> 7-Dehydrocholesterol + 2 Ferricytochrome b5 + 2 H2O (R07215, EC 1.14.19.20). Catalysed by Delta7-sterol 5-desaturase: GLA29479_2179.
- 2-Hydroxymuconate semialdehyde <=> 2-Hydroxymuconate. 2-Hydroxymuconate semialdehyde + NAD+ + H2O <=> 2-Hydroxymuconate + NADH + H+ (R02762, EC 1.2.1.85). Catalysed by aminomuconate-semialdehyde/2-hydroxymuconate-6-semialdehyde dehydrogenase: GLA29479_1093.
- 2-Hydroxymuconate <=> gamma-Oxalocrotonate (R03966, EC 5.3.2.6). Catalysed by 4-oxalocrotonate tautomerase: GLA29479_4147.
- 2-Hydroxy-2,4-pentadienoate <=> 4-Hydroxy-2-oxopentanoate. 2-Hydroxy-2,4-pentadienoate + H2O <=> 4-Hydroxy-2-oxopentanoate (R02601, EC 4.2.1.80). Catalysed by 2-keto-4-pentenoate hydratase: mhpD (GLA29479_2995).
- 2-Hydroxy-5-methyl-cis,cis-muconic semialdehyde <=> 2-Hydroxy-5-methyl-cis,cis-muconate. 2-Hydroxy-5-methyl-cis,cis-muconic semialdehyde + NAD+ + H2O <=> 2-Hydroxy-5-methyl-cis,cis-muconate + NADH + H+ (R05353, EC 1.2.1.85). Catalysed by aminomuconate-semialdehyde/2-hydroxymuconate-6-semialdehyde dehydrogenase: GLA29479_1093.
- 2-Hydroxy-5-methyl-cis,cis-muconate <=> 2-Oxo-5-methyl-cis-muconate (R05389, EC 5.3.2.6). Catalysed by 4-oxalocrotonate tautomerase: GLA29479_4147.
- 3-Oxo-OPC8-CoA <=> OPC6-CoA. OPC6-CoA + Acetyl-CoA <=> CoA + 3-Oxo-OPC8-CoA (R07891, EC 2.3.1.16). Catalysed by acetyl-CoA acyltransferase: GLA29479_2805.
- 3-Oxo-OPC6-CoA <=> OPC4-CoA. OPC4-CoA + Acetyl-CoA <=> CoA + 3-Oxo-OPC6-CoA (R07895, EC 2.3.1.16). Catalysed by acetyl-CoA acyltransferase: GLA29479_2805.
- 3-Oxo-OPC4-CoA <=> (+)-7-Isojasmonic acid CoA. (+)-7-Isojasmonic acid CoA + Acetyl-CoA <=> CoA + 3-Oxo-OPC4-CoA (R07899, EC 2.3.1.16). Catalysed by acetyl-CoA acyltransferase: GLA29479_2805.
- Acetoacetyl-CoA <=> (R)-3-Hydroxybutanoyl-CoA. (R)-3-Hydroxybutanoyl-CoA + NADP+ <=> Acetoacetyl-CoA + NADPH + H+ (R01977, EC 1.1.1.36). Catalysed by acetoacetyl-CoA reductase: phbB-1 (GLA29479_2564), phbB-1 (GLA29479_4834), phbB-2 (GLA29479_4836).
- 2-Oxoglutarate <=> L-Glutamate. L-Glutamate + NADP+ + H2O <=> 2-Oxoglutarate + Ammonia + NADPH + H+ (R00248, EC 1.4.1.13). Catalysed by glutamate synthase (NADPH) large chain: GLA29479_1280; glutamate synthase (NADPH) small chain: gltD (GLA29479_1281).
- D-Erythrose 4-phosphate + Glycerone phosphate <=> Sedoheptulose 1,7-bisphosphate. Sedoheptulose 1,7-bisphosphate <=> Glycerone phosphate + D-Erythrose 4-phosphate (R01829, EC 4.1.2.13). Catalysed by fructose-bisphosphate aldolase, class I: fbab.
- Cobyrinate <=> Cob(II)yrinate a,c diamide. Cobyrinate + 2 L-Glutamine + 2 ATP + 2 H2O <=> Cob(II)yrinate a,c diamide + 2 L-Glutamate + 2 ADP + 2 Orthophosphate (R05815, EC 6.3.5.11). Catalysed by cobyrinic acid a,c-diamide synthase: GLA29479_1980.
- Glutaryl-CoA <=> Crotonoyl-CoA. Glutaryl-CoA + Electron-transferring flavoprotein <=> Crotonoyl-CoA + Reduced electron-transferring flavoprotein + CO2 (R02488, EC 1.3.8.6). Catalysed by glutaryl-CoA dehydrogenase: GLA29479_1648.
- Chorismate <=> Isochorismate (R01717, EC 5.4.4.2). Catalysed by isochorismate synthase: dhbC (GLA29479_1049).
- 1,4-Dihydroxy-2-naphthoyl-CoA <=> 1,4-Dihydroxy-2-naphthoate. 1,4-Dihydroxy-2-naphthoyl-CoA + H2O <=> 1,4-Dihydroxy-2-naphthoate + CoA (R07262, EC 3.1.2.28). Catalysed by 1,4-dihydroxy-2-naphthoyl-CoA hydrolase: GLA29479_496.
- L-Lysine <=> D-Lysine (R00460, EC 5.1.1.10). Catalysed by amino-acid racemase: racX (GLA29479_1315).
- L-2-Aminoadipate 6-semialdehyde <=> L-2-Aminoadipate (R13037). Catalysed by L-aminoadipate-semialdehyde dehydrogenase: GLA29479_4621.
- Hydrogenobyrinate <=> Hydrogenobyrinate a,c diamide. Hydrogenobyrinate + 2 L-Glutamine + 2 ATP + 2 H2O <=> Hydrogenobyrinate a,c diamide + 2 Orthophosphate + 2 L-Glutamate + 2 ADP (R05224, EC 6.3.5.9). Catalysed by cobyrinic acid a,c-diamide synthase: GLA29479_1980.
- Hydroxypyruvate <=> D-Glycerate. D-Glycerate + NAD+ <=> Hydroxypyruvate + NADH + H+ (R01388, EC 1.1.1.81). Catalysed by glyoxylate/hydroxypyruvate/2-ketogluconate reductase: GLA29479_185.
- 2-Phosphoglycolate <=> Glycolate. 2-Phosphoglycolate + H2O <=> Glycolate + Orthophosphate (R01334, EC 3.1.3.18). Catalysed by phosphoglycolate phosphatase: GLA29479_4614.
- Glycolate + Oxygen <=> Glyoxylate + Hydrogen peroxide (R00475, EC 1.1.3.15). Catalysed by glycolate dehydrogenase iron-sulfur subunit: GLA29479_2098.
- Hydroxypyruvate <=> D-Glycerate. D-Glycerate + NADP+ <=> Hydroxypyruvate + NADPH + H+ (R01392, EC 1.1.1.79, 1.1.1.81). Catalysed by glyoxylate/hydroxypyruvate/2-ketogluconate reductase: GLA29479_185.
- D-Glycerate <=> 3-Phospho-D-glycerate. ATP + D-Glycerate <=> ADP + 3-Phospho-D-glycerate (R01514, EC 2.7.1.31). Catalysed by D-glycerate 3-kinase: GLA29479_743.
- D-Ribulose 1-phosphate <=> Glycerone phosphate. D-Ribulose 1-phosphate <=> Glycerone phosphate + Glycolaldehyde (R12696, EC 4.1.2.17). Catalysed by L-fuculose-phosphate aldolase: GLA29479_2684.
- Demethylmenaquinol <=> Menaquinol. Demethylmenaquinol + S-Adenosyl-L-methionine <=> Menaquinol + S-Adenosyl-L-homocysteine (R09736, EC 2.1.1.163). Catalysed by demethylmenaquinone methyltransferase / 2-methoxy-6-polyprenyl-1,4-benzoquinol methylase: ubiE.
- trans-Cinnamate <=> cis-3-(3-Carboxyethenyl)-3,5-cyclohexadiene-1,2-diol. trans-Cinnamate + Oxygen + NADH + H+ <=> cis-3-(3-Carboxyethenyl)-3,5-cyclohexadiene-1,2-diol + NAD+ (R06783, EC 1.14.12.19). Catalysed by 3-phenylpropionate/trans-cinnamate dioxygenase ferredoxin component: bnzC (GLA29479_659).
- 5-Carboxy-2-pentenoyl-CoA <=> (3S)-3-Hydroxyadipyl-CoA. 5-Carboxy-2-pentenoyl-CoA + H2O <=> (3S)-3-Hydroxyadipyl-CoA (R06942, EC 4.2.1.17). Catalysed by 3-hydroxyacyl-CoA dehydrogenase / enoyl-CoA hydratase / 3-hydroxybutyryl-CoA epimerase: GLA29479_4890.
- (3S)-3-Hydroxyadipyl-CoA <=> 3-Oxoadipyl-CoA. (3S)-3-Hydroxyadipyl-CoA + NAD+ <=> 3-Oxoadipyl-CoA + NADH + H+ (R06941, EC 1.1.1.35). Catalysed by 3-hydroxyacyl-CoA dehydrogenase / enoyl-CoA hydratase / 3-hydroxybutyryl-CoA epimerase: GLA29479_4890.
- 3-Oxoadipyl-CoA <=> Succinyl-CoA. Succinyl-CoA + Acetyl-CoA <=> CoA + 3-Oxoadipyl-CoA (R00829, EC 2.3.1.16). Catalysed by acetyl-CoA acyltransferase: GLA29479_2805.
- Coproporphyrin III <=> Fe-coproporphyrin III. Fe-coproporphyrin III + 2 H+ <=> Coproporphyrin III + Fe2+ (R11329, EC 4.99.1.9). Catalysed by protoporphyrin/coproporphyrin ferrochelatase: hemH.
- Oxaloacetate <=> L-Aspartate. L-Aspartate + 2-Oxoglutarate <=> Oxaloacetate + L-Glutamate (R00355, EC 2.6.1.1). Catalysed by aspartate aminotransferase: GLA29479_3364.
- Pyruvate <=> L-Alanine. L-Alanine + 2-Oxoglutarate <=> Pyruvate + L-Glutamate (R00258, EC 2.6.1.2). Catalysed by alanine-synthesizing transaminase: GLA29479_2567.
- Anthraniloyl-CoA <=> 2-Methylquinolin-4-ol. Anthraniloyl-CoA + 2 Malonyl-CoA <=> 2-Methylquinolin-4-ol + 3 CO2 + 3 CoA (R12049, EC 2.3.1.-). Catalysed by acyl carrier protein: acpC (GLA29479_4080), acpP (GLA29479_4898).
- Indoleglycerol phosphate <=> Indole. Indoleglycerol phosphate <=> Indole + D-Glyceraldehyde 3-phosphate (R02340, EC 4.2.1.20). Catalysed by tryptophan synthase alpha chain: trpA; tryptophan synthase beta chain: trpB.
- Acetate <=> Acetyl-CoA. ATP + Acetate + CoA <=> AMP + Diphosphate + Acetyl-CoA (R00235, EC 6.2.1.1). Catalysed by acetyl-CoA synthetase: acsA (GLA29479_3315).
- L-Gulonate <=> L-Gulono-1,4-lactone. L-Gulono-1,4-lactone + H2O <=> L-Gulonate (R02933, EC 3.1.1.17). Catalysed by gluconolactonase: GLA29479_2521.
- 5,10-Methylenetetrahydrofolate <=> 5-Methyltetrahydrofolate. 5-Methyltetrahydrofolate + NAD+ <=> 5,10-Methylenetetrahydrofolate + NADH + H+ (R07168, EC 1.5.1.54). Catalysed by methylenetetrahydrofolate reductase (NADH): metF (GLA29479_4588).
- L-4-Hydroxyphenylglycine + L-Arginine + L-Serine <=> Nocardicin G. 5 ATP + 3 L-4-Hydroxyphenylglycine + L-Arginine + L-Serine + H2O <=> 5 AMP + 5 Diphosphate + Nocardicin G + L-4-Hydroxyphenylglycyl-L-arginine (R10880). Catalysed by MbtH protein: mbtH (GLA29479_3543).
- 2-Dehydro-3-deoxy-D-gluconate <=> 2-Dehydro-3-deoxy-6-phospho-D-gluconate. ATP + 2-Dehydro-3-deoxy-D-gluconate <=> ADP + 2-Dehydro-3-deoxy-6-phospho-D-gluconate (R01541, EC 2.7.1.45). Catalysed by 2-dehydro-3-deoxygluconokinase: GLA29479_3000.
- Thiamin monophosphate <=> Thiamine. Thiamin monophosphate + H2O <=> Thiamine + Orthophosphate (R02135, EC 3.1.3.1, 3.1.3.100). Catalysed by alkaline phosphatase: GLA29479_903; ribosome biogenesis GTPase / thiamine phosphate phosphatase: GLA29479_2566.
- Starch <=> Maltodextrin. Starch + n H2O <=> (n+1) Maltodextrin (R11261, EC 3.2.1.68). Catalysed by isoamylase: iam (GLA29479_3507).
- L-Threonine <=> 2-Oxobutanoate. L-Threonine <=> 2-Oxobutanoate + Ammonia (R00996, EC 4.3.1.19). Catalysed by threonine dehydratase: GLA29479_3469.
- (Gal)1 (GlcNAc)2 (S)1 <=> (Gal)1 (GlcNAc)1 (S)1. G13074 + H2O <=> G01391 + N-Acetyl-D-glucosamine (R07809, EC 3.2.1.52). Catalysed by hexosaminidase: GLA29479_1825, GLA29479_517.
- (Gal)1 (GlcNAc)2 (S)2 <=> (Gal)1 (GlcNAc)1 (S)1. G13073 + H2O <=> G01391 + N-Acetyl-D-glucosamine 6-sulfate (R07810, EC 3.2.1.52). Catalysed by hexosaminidase: GLA29479_1825, GLA29479_517.
- 7,8-Dihydroneopterin 3'-triphosphate <=> 6-Pyruvoyltetrahydropterin. 7,8-Dihydroneopterin 3'-triphosphate <=> 6-Pyruvoyltetrahydropterin + Triphosphate (R04286, EC 4.2.3.12). Catalysed by 6-pyruvoyltetrahydropterin/6-carboxytetrahydropterin synthase: queD.
- Ammonia <=> L-Glutamine. ATP + L-Glutamate + Ammonia <=> ADP + Orthophosphate + L-Glutamine (R00253, EC 6.3.1.2). Catalysed by glutamine synthetase: glnA (GLA29479_532).
- (2R)-3-Sulfolactate <=> 3-Sulfopyruvate. (2R)-3-Sulfolactate + NAD+ <=> 3-Sulfopyruvate + NADH + H+ (R07136, EC 1.1.1.37). Catalysed by malate dehydrogenase: mdh.
- N-Acetylornithine <=> L-Ornithine. N-Acetylornithine + H2O <=> Acetate + L-Ornithine (R00669, EC 3.5.1.16). Catalysed by acetylornithine deacetylase: argE.
- L-Arginine <=> L-Ornithine + Urea. L-Arginine + H2O <=> L-Ornithine + Urea (R00551, EC 3.5.3.1). Catalysed by arginase: rocF (GLA29479_2156), GLA29479_2938.
- 3-Oxopropanoate <=> Acetyl-CoA. 3-Oxopropanoate + CoA + NAD+ <=> Acetyl-CoA + CO2 + NADH + H+ (R00705, EC 1.2.1.18, 1.2.1.27). Catalysed by malonate-semialdehyde dehydrogenase (acetylating) / methylmalonate-semialdehyde dehydrogenase: mmsA (GLA29479_2406).
- 3-Oxopropanoate <=> Acetyl-CoA. 3-Oxopropanoate + CoA + NADP+ <=> Acetyl-CoA + CO2 + NADPH + H+ (R00706, EC 1.2.1.18). Catalysed by malonate-semialdehyde dehydrogenase (acetylating) / methylmalonate-semialdehyde dehydrogenase: mmsA.
- Nitrate <=> Nitrite. 2 Ferrocytochrome + Nitrate <=> 2 Ferricytochrome + Nitrite + H2O (R03071, EC 1.9.6.1). Catalysed by nitrate reductase (cytochrome): napA.
- 2-Hydroxycyclohexane-1-carbonyl-CoA <=> 2-Oxocyclohexane-1-carbonyl-CoA. 2-Hydroxycyclohexane-1-carbonyl-CoA + NAD+ <=> 2-Oxocyclohexane-1-carbonyl-CoA + NADH + H+ (R05582, EC 1.1.1.-). Catalysed by 2-hydroxycyclohexanecarboxyl-CoA dehydrogenase: GLA29479_2924.
- Acetoacetate <=> (R)-3-Hydroxybutanoate. (R)-3-Hydroxybutanoate + NAD+ <=> Acetoacetate + NADH + H+ (R01361, EC 1.1.1.30). Catalysed by 3-hydroxybutyrate dehydrogenase: GLA29479_649.
- 1-Dephospho-KDO2-lipid A <=> 1-PEtN-KDO2-lipid A. Phosphatidylethanolamine + 1-Dephospho-KDO2-lipid A <=> Diacylglycerol + 1-PEtN-KDO2-lipid A (R12202, EC 2.7.8.43). Catalysed by lipid A ethanolaminephosphotransferase: GLA29479_4138.
- 4'-Dephosphorylated 1-PEtN-KDO-lipid A <=> H. pylori KDO-lipid A. 4'-Dephosphorylated 1-PEtN-KDO-lipid A + H2O <=> H. pylori KDO-lipid A + (R)-3-(Tetradecanoyloxy)hexadecanoic acid (R12204, EC 3.1.1.-). Catalysed by lipid A 3-O-deacylase: GLA29479_3930.
- L-Serine <=> Pyruvate. L-Serine <=> Pyruvate + Ammonia (R00220, EC 4.3.1.17, 4.3.1.19). Catalysed by L-serine dehydratase: sdaA (GLA29479_761); threonine dehydratase: GLA29479_3469.
- 8-Amino-7-(carboxyamino)nonanoate <=> Dethiobiotin. 8-Amino-7-(carboxyamino)nonanoate + ATP <=> Dethiobiotin + ADP + Orthophosphate (R12934, EC 6.3.3.3). Catalysed by dethiobiotin synthetase: bioD.
- S-Adenosyl-L-homocysteine <=> L-Homocysteine. S-Adenosyl-L-homocysteine + H2O <=> Adenosine + L-Homocysteine (R00192, EC 3.13.2.1). Catalysed by adenosylhomocysteinase: ahcY (GLA29479_4582).
- 1D-myo-Inositol 3-phosphate <=> myo-Inositol. 1D-myo-Inositol 3-phosphate + H2O <=> myo-Inositol + Orthophosphate (R01187, EC 3.1.3.25). Catalysed by myo-inositol-1(or 4)-monophosphatase: GLA29479_3215.
- L-Arginine <=> Agmatine. L-Arginine <=> Agmatine + CO2 (R00566, EC 4.1.1.19). Catalysed by arginine decarboxylase: speA (GLA29479_4441).
- gamma-L-Glutamylputrescine <=> gamma-Glutamyl-gamma-aminobutyraldehyde. gamma-L-Glutamylputrescine + H2O + Oxygen <=> gamma-Glutamyl-gamma-aminobutyraldehyde + Ammonia + Hydrogen peroxide (R07415, EC 1.4.3.-). Catalysed by gamma-glutamylputrescine oxidase: GLA29479_2807.
- L-Tyrosine <=> 3,4-Dihydroxy-L-phenylalanine. L-Tyrosine + Oxygen <=> 3,4-Dihydroxy-L-phenylalanine + H2O (R00731, EC 1.14.18.1). Catalysed by tyrosinase: GLA29479_58.
- (S)-Malate <=> Pyruvate + CO2. (S)-Malate + NADP+ <=> Pyruvate + CO2 + NADPH + H+ (R00216, EC 1.1.1.40). Catalysed by malate dehydrogenase (oxaloacetate-decarboxylating)(NADP+): GLA29479_2558.
- UDP-alpha-D-galactose <=> UDP-glucose. UDP-glucose <=> UDP-alpha-D-galactose (R00291, EC 5.1.3.2). Catalysed by UDP-glucose 4-epimerase: GLA29479_1605, galE (GLA29479_2976), galE (GLA29479_597).
- 2-Oxo-2,3-dihydrofuran-5-acetate <=> 3-Oxoadipate. 2-Oxo-2,3-dihydrofuran-5-acetate + H2O <=> 3-Oxoadipate (R02991, EC 3.1.1.24). Catalysed by 3-oxoadipate enol-lactonase: pcaD (GLA29479_2865).
- sn-Glycerol 3-phosphate <=> 1-Acyl-sn-glycerol 3-phosphate. sn-Glycerol 3-phosphate + Acyl-CoA <=> 1-Acyl-sn-glycerol 3-phosphate + CoA (R00851, EC 2.3.1.15). Catalysed by glycerol-3-phosphate O-acyltransferase: GLA29479_1244.

The pathway described above: Metabolic pathways - Lysobacter antibioticus ATCC 29479
KEGG pathway laq01100
